Glycerolipid metabolism in Ralstonia mannitolilytica
Subsystem of KBase model GCF_000954135.1, a genome-scale metabolic model of Ralstonia mannitolilytica. It holds 3 reactions and 10 genes.
The model file names no subsystems; reactions are grouped by the subsystem or pathway that their identifiers have in BiGG, VMH, KEGG or MetaCyc, so a group may be only a fragment of its pathway.

1. ATP:glycerol 3-phosphotransferase, EC 2.7.1.30
   ATP + Glycerol <=> ADP + H+ + Glycerol-3-phosphate  (cytosol)
   Genes: glpK [TK49_RS00955]
   KEGG R00847

2. Glycerol:NAD+ oxidoreductase, EC 1.1.1.-, 1.1.1.1, 1.1.1.21
   NAD + Glycerol <=> NADH + H+ + D-Glyceraldehyde  (cytosol)
   Genes: adhP [TK49_RS01555] and TK49_RS15375 and TK49_RS11470 and TK49_RS17390
   KEGG R01036

3. D-Glyceraldehyde:NAD+ oxidoreductase, EC 1.2.1.3
   H2O + NAD + D-Glyceraldehyde => NADH + 2 H+ + Glycerate  (cytosol)
   Genes: TK49_RS15030 and TK49_RS17085 and TK49_RS02960 and TK49_RS12875 and exaC [TK49_RS14890]
   KEGG R01752